Pathway: Carbon metabolism - Actinobacillus delphinicola
KEGG pathway adp01200
Organism: Actinobacillus delphinicola (Prokaryotes > Bacteria > other Gammaproteobacteria > Actinobacillus)
The steps and any description are KEGG's general ones. This genome's genes are matched to them by orthology.
Class: Pathway map

Carbon metabolism is the most basic aspect of life. This map presents an overall view of central carbon metabolism, where the number of carbons is shown for each compound denoted by a circle, excluding a cofactor (CoA, CoM, THF, or THMPT) that is replaced by an asterisk. The map contains carbon utilization pathways of glycolysis (map00010), pentose phosphate pathway (map00030), and citrate cycle (map00020), and six known carbon fixation pathways (map00710 and map00720) as well as some pathways of methane metabolism (map00680). The six carbon fixation pathways are: (1) reductive pentose phosphate cycle (Calvin cycle) in plants and cyanobacteria that perform oxygenic photosynthesis, (2) reductive citrate cycle in photosynthetic green sulfur bacteria and some chemolithoautotrophs, (3) 3-hydroxypropionate bi-cycle in photosynthetic green nonsulfur bacteria, two variants of 4-hydroxybutyrate pathways in Crenarchaeota called (4) hydroxypropionate-hydroxybutyrate cycle and (5) dicarboxylate-hydroxybutyrate cycle, and (6) reductive acetyl-CoA pathway in methanogenic bacteria.

## Pentose phosphate pathway (Pentose phosphate cycle) (module M00004, complete in this genome)
1. beta-D-Glucose 6-phosphate => D-Glucono-1,5-lactone 6-phosphate. beta-D-Glucose 6-phosphate + NADP+ <=> D-Glucono-1,5-lactone 6-phosphate + NADPH + H+ (R02736, EC 1.1.1.363, 1.1.1.49). Catalysed by glucose-6-phosphate 1-dehydrogenase: zwf (NCTC12871_01339). Alternatively: beta-D-Glucose 6-phosphate + NAD+ <=> D-Glucono-1,5-lactone 6-phosphate + NADH + H+ (R10907, EC 1.1.1.363). Catalysed by glucose-6-phosphate 1-dehydrogenase: zwf.
2. D-Glucono-1,5-lactone 6-phosphate => 6-Phospho-D-gluconate. D-Glucono-1,5-lactone 6-phosphate + H2O <=> 6-Phospho-D-gluconate (R02035, EC 3.1.1.31). Catalysed by 6-phosphogluconolactonase: nagB1 (NCTC12871_01338).
3. 6-Phospho-D-gluconate => D-Ribulose 5-phosphate. 6-Phospho-D-gluconate + NADP+ <=> D-Ribulose 5-phosphate + CO2 + NADPH + H+ (R01528, EC 1.1.1.44). Catalysed by 6-phosphogluconate dehydrogenase: gnd (NCTC12871_01337). Alternatively: 6-Phospho-D-gluconate + NAD+ <=> D-Ribulose 5-phosphate + CO2 + NADH + H+ (R10221, EC 1.1.1.343). Catalysed by 6-phosphogluconate dehydrogenase: gnd.
4. D-Ribulose 5-phosphate <=> D-Xylulose 5-phosphate (R01529, EC 5.1.3.1). Catalysed by ribulose-phosphate 3-epimerase: rpe (NCTC12871_01196).
5. From the product of step 3: D-Ribulose 5-phosphate <=> D-Ribose 5-phosphate. D-Ribose 5-phosphate <=> D-Ribulose 5-phosphate (R01056, EC 5.3.1.6). Catalysed by ribose 5-phosphate isomerase A: rpiA (NCTC12871_00099).
6. D-Ribose 5-phosphate + D-Xylulose 5-phosphate <=> Sedoheptulose 7-phosphate + D-Glyceraldehyde 3-phosphate. Sedoheptulose 7-phosphate + D-Glyceraldehyde 3-phosphate <=> D-Ribose 5-phosphate + D-Xylulose 5-phosphate (R01641, EC 2.2.1.1). Catalysed by transketolase: tktA (NCTC12871_00521).
7. Sedoheptulose 7-phosphate + D-Glyceraldehyde 3-phosphate <=> D-Erythrose 4-phosphate + D-Fructose 6-phosphate (R08575, EC 2.2.1.2). Catalysed by transaldolase: talB (NCTC12871_00768).
8. D-Erythrose 4-phosphate + D-Xylulose 5-phosphate <=> D-Fructose 6-phosphate + D-Glyceraldehyde 3-phosphate. D-Fructose 6-phosphate + D-Glyceraldehyde 3-phosphate <=> D-Erythrose 4-phosphate + D-Xylulose 5-phosphate (R01067, EC 2.2.1.1). Catalysed by transketolase: tktA.
9. D-Fructose 6-phosphate <=> alpha-D-Glucose 6-phosphate. alpha-D-Glucose 6-phosphate <=> D-Fructose 6-phosphate (R13199, EC 5.3.1.9). Catalysed by glucose-6-phosphate isomerase: pgi (NCTC12871_00135).
10. alpha-D-Glucose 6-phosphate <=> beta-D-Glucose 6-phosphate (R02739, EC 5.3.1.9). Catalysed by glucose-6-phosphate isomerase: pgi.

## Glycolysis, core module involving three-carbon compounds (module M00002, complete in this genome)
1. Glycerone phosphate <=> D-Glyceraldehyde 3-phosphate. D-Glyceraldehyde 3-phosphate <=> Glycerone phosphate (R01015, EC 5.3.1.1). Catalysed by triosephosphate isomerase (TIM): tpiA (NCTC12871_00437).
2. D-Glyceraldehyde 3-phosphate <=> 3-Phospho-D-glyceroyl phosphate. D-Glyceraldehyde 3-phosphate + Orthophosphate + NAD+ <=> 3-Phospho-D-glyceroyl phosphate + NADH + H+ (R01061, EC 1.2.1.12). Catalysed by glyceraldehyde 3-phosphate dehydrogenase (phosphorylating): gapA (NCTC12871_01112).
3. 3-Phospho-D-glyceroyl phosphate <=> 3-Phospho-D-glycerate. ATP + 3-Phospho-D-glycerate <=> ADP + 3-Phospho-D-glyceroyl phosphate (R01512, EC 2.7.2.3). Catalysed by phosphoglycerate kinase: pgk (NCTC12871_00773).
4. 3-Phospho-D-glycerate <=> 2-Phospho-D-glycerate. 2-Phospho-D-glycerate <=> 3-Phospho-D-glycerate (R01518, EC 5.4.2.11). Catalysed by 2,3-bisphosphoglycerate-dependent phosphoglycerate mutase: gpmA (NCTC12871_00887).
5. 2-Phospho-D-glycerate <=> Phosphoenolpyruvate. 2-Phospho-D-glycerate <=> Phosphoenolpyruvate + H2O (R00658, EC 4.2.1.11). Catalysed by enolase 1/2/3: eno (NCTC12871_00499).
6. Phosphoenolpyruvate => Pyruvate. ATP + Pyruvate <=> ADP + Phosphoenolpyruvate (R00200, EC 2.7.1.40). Catalysed by pyruvate kinase: pykA (NCTC12871_01560).

## Cysteine biosynthesis, serine => cysteine (module M00021, complete in this genome)
1. L-Serine => O-Acetyl-L-serine. L-Serine + Acetyl-CoA <=> O-Acetyl-L-serine + CoA (R00586, EC 2.3.1.30). Catalysed by serine O-acetyltransferase: cysE (NCTC12871_00451).
2. O-Acetyl-L-serine + Hydrogen sulfide => L-Cysteine. O-Acetyl-L-serine + Hydrogen sulfide <=> L-Cysteine + Acetate (R00897, EC 2.5.1.47). Catalysed by cysteine synthase: cysK (NCTC12871_00738).

## Phosphate acetyltransferase-acetate kinase pathway, acetyl-CoA => acetate (module M00579, complete in this genome)
1. Acetyl-CoA <=> Acetyl phosphate. Acetyl-CoA + Orthophosphate <=> CoA + Acetyl phosphate (R00230, EC 2.3.1.8). Catalysed by phosphate acetyltransferase: pta (NCTC12871_00026).
2. Acetyl phosphate <=> Acetate. ATP + Acetate <=> ADP + Acetyl phosphate (R00315, EC 2.7.2.1). Catalysed by acetate kinase: ackA (NCTC12871_00027).

## Reductive pentose phosphate cycle (Calvin cycle) (module M00165, partly present)
1. CO2 + D-Ribulose 1,5-bisphosphate => 3-Phospho-D-glycerate. Reaction R00024. No gene is listed for this step.
2. 3-Phospho-D-glycerate <=> 3-Phospho-D-glyceroyl phosphate. Reaction R01512 (pgk), as in step 3 of module M00002.
3. 3-Phospho-D-glyceroyl phosphate <=> D-Glyceraldehyde 3-phosphate. Reaction R01061 (gapA), as in step 2 of module M00002.
4. D-Glyceraldehyde 3-phosphate <=> Glycerone phosphate. Reaction R01015 (tpiA), as in step 1 of module M00002.
5. D-Glyceraldehyde 3-phosphate + Glycerone phosphate <=> D-Fructose 1,6-bisphosphate. D-Fructose 1,6-bisphosphate <=> Glycerone phosphate + D-Glyceraldehyde 3-phosphate (R01068, EC 4.1.2.13). Catalysed by fructose-bisphosphate aldolase, class II: fbaA (NCTC12871_00772).
6. D-Fructose 1,6-bisphosphate => D-Fructose 6-phosphate. D-Fructose 1,6-bisphosphate + H2O <=> D-Fructose 6-phosphate + Orthophosphate (R00762, EC 3.1.3.11). Catalysed by fructose-1,6-bisphosphatase I: fbp (NCTC12871_00080).
7. D-Fructose 6-phosphate + D-Glyceraldehyde 3-phosphate <=> D-Erythrose 4-phosphate + D-Xylulose 5-phosphate. Reaction R01067 (tktA), as in step 8 of module M00004.
8. D-Erythrose 4-phosphate + Glycerone phosphate => Sedoheptulose 1,7-bisphosphate. Sedoheptulose 1,7-bisphosphate <=> Glycerone phosphate + D-Erythrose 4-phosphate (R01829, EC 4.1.2.13). Catalysed by fructose-bisphosphate aldolase, class II: fbaA.
9. From the product of step 7: D-Erythrose 4-phosphate + D-Fructose 6-phosphate <=> Sedoheptulose 7-phosphate + D-Glyceraldehyde 3-phosphate. Reaction R08575 (talB), as in step 7 of module M00004.
10. From the product of step 8: Sedoheptulose 1,7-bisphosphate => Sedoheptulose 7-phosphate. Reaction R01845. No gene is listed for this step.
11. Sedoheptulose 7-phosphate + D-Glyceraldehyde 3-phosphate <=> D-Ribose 5-phosphate + D-Xylulose 5-phosphate. Reaction R01641 (tktA), as in step 6 of module M00004.
12. D-Ribose 5-phosphate <=> D-Ribulose 5-phosphate. Reaction R01056 (rpiA), as in step 5 of module M00004.
13. From the product of step 11: D-Xylulose 5-phosphate <=> D-Ribulose 5-phosphate. Reaction R01529 (rpe), as in step 4 of module M00004.
14. D-Ribulose 5-phosphate => D-Ribulose 1,5-bisphosphate. Reaction R01523. No gene is listed for this step.

## Further reactions
* Acetyl-CoA => Malonyl-CoA. ATP + Acetyl-CoA + HCO3- <=> ADP + Orthophosphate + Malonyl-CoA (R00742, EC 6.4.1.2). Catalysed by acetyl-CoA carboxylase, biotin carboxylase subunit: accC (NCTC12871_01441); acetyl-CoA carboxylase carboxyl transferase subunit alpha: accA (NCTC12871_00558); acetyl-CoA carboxylase carboxyl transferase subunit beta: accD (NCTC12871_01694); acetyl-CoA carboxylase biotin carboxyl carrier protein: accB (NCTC12871_01440).
* Succinate <=> Fumarate. Quinone + Succinate <=> Hydroquinone + Fumarate (R02164, EC 1.3.5.1). Catalysed by succinate dehydrogenase flavoprotein subunit: frdA (NCTC12871_01408); succinate dehydrogenase iron-sulfur subunit: frdB (NCTC12871_01407); succinate dehydrogenase subunit C: frdC (NCTC12871_01406); succinate dehydrogenase subunit D: frdD (NCTC12871_01405).
* Fumarate <=> (S)-Malate. (S)-Malate <=> Fumarate + H2O (R01082, EC 4.2.1.2). Catalysed by fumarate hydratase, class II: fumC (NCTC12871_01058).
* Oxaloacetate <=> (S)-Malate. (S)-Malate + NAD+ <=> Oxaloacetate + NADH + H+ (R00342, EC 1.1.1.37). Catalysed by malate dehydrogenase: mdh (NCTC12871_00195).
* D-Fructose 6-phosphate => D-Fructose 1,6-bisphosphate. ATP + D-Fructose 6-phosphate <=> ADP + D-Fructose 1,6-bisphosphate (R00756, EC 2.7.1.11). Catalysed by 6-phosphofructokinase 1: pfkA (NCTC12871_01128).
* Glycine => L-Serine. 5,10-Methylenetetrahydrofolate + Glycine + H2O <=> Tetrahydrofolate + L-Serine (R00945, EC 2.1.2.1). Catalysed by glycine hydroxymethyltransferase: glyA (NCTC12871_01613).
* Hydroxypyruvate => D-Glycerate. D-Glycerate + NAD+ <=> Hydroxypyruvate + NADH + H+ (R01388, EC 1.1.1.29). Catalysed by glycerate dehydrogenase: NCTC12871_00038.
* Glycine => Ammonia. Glycine + Tetrahydrofolate + NAD+ <=> 5,10-Methylenetetrahydrofolate + Ammonia + CO2 + NADH + H+ (R01221, EC 1.4.1.27). Catalysed by dihydrolipoyl dehydrogenase: lpdA (NCTC12871_01598).
* Formate + Tetrahydrofolate => 10-Formyltetrahydrofolate. Tetrahydrofolate + Formate + ATP <=> ADP + Orthophosphate + 10-Formyltetrahydrofolate (R00943, EC 6.3.4.3). Catalysed by formate--tetrahydrofolate ligase: fhs (NCTC12871_00246).
* 10-Formyltetrahydrofolate => 5,10-Methenyltetrahydrofolate. 5,10-Methenyltetrahydrofolate + H2O <=> 10-Formyltetrahydrofolate + H+ (R01655, EC 3.5.4.9). Catalysed by methylenetetrahydrofolate dehydrogenase (NADP+) / methenyltetrahydrofolate cyclohydrolase: folD (NCTC12871_01156).
* 5,10-Methenyltetrahydrofolate => 5,10-Methylenetetrahydrofolate. 5,10-Methylenetetrahydrofolate + NADP+ <=> 5,10-Methenyltetrahydrofolate + NADPH (R01220, EC 1.5.1.5). Catalysed by methylenetetrahydrofolate dehydrogenase (NADP+) / methenyltetrahydrofolate cyclohydrolase: folD.
* Oxaloacetate => Phosphoenolpyruvate. ATP + Oxaloacetate <=> ADP + Phosphoenolpyruvate + CO2 (R00341, EC 4.1.1.49). Catalysed by phosphoenolpyruvate carboxykinase (ATP): pckA (NCTC12871_00741).
* (S)-Malate <=> Pyruvate + CO2. (S)-Malate + NADP+ <=> Pyruvate + CO2 + NADPH + H+ (R00216, EC 1.1.1.40). Catalysed by malate dehydrogenase (oxaloacetate-decarboxylating)(NADP+): maeB (NCTC12871_00417).
* Dihydrolipoylprotein => Lipoylprotein. Dihydrolipoylprotein + NAD+ <=> Lipoylprotein + NADH + H+ (R03815, EC 1.8.1.4). Catalysed by dihydrolipoyl dehydrogenase: lpdA.
* 3-Phosphonooxypyruvate => O-Phospho-L-serine. O-Phospho-L-serine + 2-Oxoglutarate <=> 3-Phosphonooxypyruvate + L-Glutamate (R04173, EC 2.6.1.52). Catalysed by phosphoserine aminotransferase: serC (NCTC12871_00529).
* D-Ribose 5-phosphate <=> 5-Phospho-alpha-D-ribose 1-diphosphate. ATP + D-Ribose 5-phosphate <=> AMP + 5-Phospho-alpha-D-ribose 1-diphosphate (R01049, EC 2.7.6.1). Catalysed by ribose-phosphate pyrophosphokinase: prsA (NCTC12871_00229).
* Pyruvate => Acetyl-CoA. Pyruvate + CoA + NAD+ <=> Acetyl-CoA + CO2 + NADH + H+ (R00209, EC 1.2.1.104). Catalysed by pyruvate dehydrogenase E1 component: aceE (NCTC12871_01600); dihydrolipoyl dehydrogenase: lpdA; pyruvate dehydrogenase E2 component (dihydrolipoyllysine-residue acetyltransferase): aceF (NCTC12871_01599).
* 2-Oxoglutarate => Succinyl-CoA. 2-Oxoglutarate + CoA + NAD+ <=> Succinyl-CoA + CO2 + NADH + H+ (R08549, EC 1.2.1.105). Catalysed by 2-oxoglutarate dehydrogenase E1 component: sucA (NCTC12871_01500); dihydrolipoyl dehydrogenase: lpdA; 2-oxoglutarate dehydrogenase E2 component (dihydrolipoamide succinyltransferase): sucB (NCTC12871_01501).
* alpha-D-Glucose 6-phosphate <=> beta-D-Fructose 6-phosphate (R02740, EC 5.3.1.9). Catalysed by glucose-6-phosphate isomerase: pgi.
* L-Serine => Ammonia + Pyruvate. L-Serine <=> Pyruvate + Ammonia (R00220, EC 4.3.1.17). Catalysed by L-serine dehydratase: sdaA (NCTC12871_01011).
* Formate => CO2. Formate + NAD+ <=> H+ + CO2 + NADH (R00519, EC 1.17.1.9). Catalysed by formate dehydrogenase iron-sulfur subunit: fdoH (NCTC12871_00140); formate dehydrogenase subunit gamma: fdnI (NCTC12871_00139).
* Formaldehyde => Formate. S-Formylglutathione + H2O <=> Formate + Glutathione (R00527, EC 3.1.2.12). Catalysed by S-formylglutathione hydrolase: NCTC12871_00441.
* Formaldehyde => Formate. Glutathione + Formaldehyde <=> S-(Hydroxymethyl)glutathione (R06982, EC 4.4.1.22). Catalysed by S-(hydroxymethyl)glutathione synthase: gfa (NCTC12871_00268).
* Formaldehyde => Formate. S-(Hydroxymethyl)glutathione + NAD+ <=> S-Formylglutathione + NADH + H+ (R06983, EC 1.1.1.284). Catalysed by S-(hydroxymethyl)glutathione dehydrogenase / alcohol dehydrogenase: adh1 (NCTC12871_00440).

## Modules complete in this genome
* Cysteine biosynthesis, serine => cysteine (M00021)
* Glycolysis, core module involving three-carbon compounds (M00002)
* Pentose phosphate pathway (Pentose phosphate cycle) (M00004)
* PRPP biosynthesis, ribose-5P => PRPP (M00005)
* Pentose phosphate pathway, oxidative phase, glucose-6P => ribulose-5P (M00006)
* Pentose phosphate pathway, non-oxidative phase, fructose-6P => ribose-5P (M00007)
* Phosphate acetyltransferase-acetate kinase pathway, acetyl-CoA => acetate (M00579)
* Pyruvate oxidation, pyruvate => acetyl-CoA (M00307)
